iJB1325_CBS513.88 (ModelSEED/ModelSEEDDatabase): Reactions with no subsystem (part 2 of 8)
Organism: Aspergillus niger CBS 513.88
1493 reactions and 1196 genes.

- Tetradecanoyl-CoA + Phytosphingosine(C20) -> Cerebrin 1 (C20 phytosphingosin and C14:0 fatty acid) + Coenzyme A in the cytoplasm. Ceramide synthase, no gene assigned.
- Octadecanoyl-CoA + Sphinganine(C20) -> Cerebrin 2 (C20 sphinganine and C18:0 fatty acid) + Coenzyme A in the cytoplasm. Ceramide synthase (EC 2.3.1.24), encoded by An11g00990.
- Cerebrin 2 (C20 sphinganine and C18:0 fatty acid) + 2 Intracellular protons + Oxygen -> Cerebrin 3 (C20 sphingosine and C18:0 fatty acid) + 2 Water in the cytoplasm. Dihydroceramide desaturase (EC 1.14.19.17), encoded by An04g01320.
- Tetradecanoyl-CoA + Sphinganine(C20) -> Cerebrin 2 (C20 sphinganine and C14:0 fatty acid) + Coenzyme A in the cytoplasm. Ceramide synthase, no gene assigned.
- Cerebrin 2 (C20 sphinganine and C14:0 fatty acid) + 2 Intracellular protons + Oxygen -> Cerebrin 3 (C20 sphingosine and C14:0 fatty acid) + 2 Water in the cytoplasm. Dihydroceramide desaturase (EC 1.14.19.17), encoded by An04g01320.
- Octadecanoyl-CoA + Phytosphingosine(C18) -> Cerebrin 1 (C18 phytosphingosin and C18:0 fatty acid) + Coenzyme A in the cytoplasm. Ceramide synthase (EC 2.3.1.24), encoded by An11g00990.
- Cerebrin 1 (C18 phytosphingosin and C18:0 fatty acid) + Water -> Stearate + Phytosphingosine(C18) in the cytoplasm. Ceramidase (EC 3.5.1.23), encoded by An18g05500.
- ATP + Stearate + Coenzyme A -> AMP + Octadecanoyl-CoA + Pyrophosphate in the cytoplasm. Acyl-CoA synthetase (EC 6.2.1.3), encoded by An09g06740.
- Octadecanoyl-CoA + Sphinganine(C18) -> Cerebrin 2 (C18 sphinganine and C18:0 fatty acid) + Coenzyme A in the cytoplasm. Ceramide synthase (EC 2.3.1.24), encoded by An11g00990.
- Cerebrin 2 (C18 sphinganine and C18:0 fatty acid) + UDP-galactose (pyranose) -> Galactosylceramide(Comp. A) + UDP in the cytoplasm. 2-hydroxyacylsphingosine 1-beta-galactosyltransferase (EC 2.4.1.45), encoded by An04g08370.
- Cerebrin 2 (C18 sphinganine and C18:0 fatty acid) + 2 Intracellular protons + Oxygen -> Cerebrin 3 (C18 sphingosine and C18:0 fatty acid) + 2 Water in the cytoplasm. Dihydroceramide desaturase (EC 1.14.19.17), encoded by An04g01320.
- Octadecanoyl-CoA + Sphinganine(C19:1) -> Cerebroside 1 + Coenzyme A in the cytoplasm. Ceramide synthase (EC 2.3.1.24), encoded by An11g00990.
- Cerebroside 1 + UDPglucose -> Glucocerebroside + UDP in the cytoplasm. 2-hydroxyacylsphingosine 1-beta-glucosyltransferase (EC 2.4.1.80), encoded by An07g03380.
- Tetradecanoyl-CoA + Phytosphingosine(C18) -> Cerebrin 1 (C18 phytosphingosin and C14:0 fatty acid) + Coenzyme A in the cytoplasm. Ceramide synthase, no gene assigned.
- Heptadecenoyl-CoA + Carnitine <-> Heptadecenoyl-carnitine + Coenzyme A in the cytoplasm. Carnitine O-acetyltransferase (EC 2.3.1.7), encoded by An08g04990 or An08g04990.
- Heptadecenoyl-CoA + L-Serine -> 3-dehydrosphinganine(C19:1) + Carbon dioxide + Coenzyme A in the cytoplasm. Serine C-palmitoyltransferase (EC 2.3.1.50), encoded by An08g04100 or An18g03820 or An06g01540.
- 3-dehydrosphinganine(C19:1) + NADPH -> Sphinganine(C19:1) + NADP+ in the cytoplasm. 3-dehydrosphinganine reductase (EC 1.1.1.102), encoded by An01g06830.
- Heptadecanoyl-CoA + Carnitine <-> Heptadecanoyl-carnitine + Coenzyme A in the cytoplasm. Carnitine O-acetyltransferase (EC 2.3.1.7), encoded by An08g04990 or An08g04990.
- Hexadecadienoyl-CoA + Carnitine <-> Hexadecadienoyl-carnitine + Coenzyme A in the cytoplasm. Carnitine O-acetyltransferase (EC 2.3.1.7), encoded by An08g04990 or An08g04990.
- Hexadecenoyl-CoA + Carnitine <-> Hexadecenoyl-carnitine + Coenzyme A in the cytoplasm. Carnitine O-acetyltransferase (EC 2.3.1.7), encoded by An08g04990 or An08g04990.
- Hexadecanoyl-CoA + Carnitine <-> Hexadecanoyl-carnitine + Coenzyme A in the cytoplasm. Carnitine O-acetyltransferase (EC 2.3.1.7), encoded by An08g04990 or An08g04990.
- Hexadecanoyl-CoA + L-Serine -> 3-Dehydrosphinganine + Carbon dioxide + Coenzyme A in the cytoplasm. Serine C-palmitoyltransferase (EC 2.3.1.50), encoded by An08g04100 or An18g03820 or An06g01540.
- 3-Dehydrosphinganine + NADPH -> Sphinganine(C18) + NADP+ in the cytoplasm. 3-dehydrosphinganine reductase (EC 1.1.1.102), encoded by An01g06830.
- Sphinganine(C18) + NADPH + Oxygen -> Phytosphingosine(C18) + Water + NADP+ in the cytoplasm. Sphingosine hydroxylase/ syringomycin response protein 2, encoded by An01g10030.
- Tetradecanoyl-CoA + Sphinganine(C18) -> Cerebrin 2 (C18 sphinganine and C14:0 fatty acid) + Coenzyme A in the cytoplasm. Ceramide synthase, no gene assigned.
- Cerebrin 2 (C18 sphinganine and C14:0 fatty acid) + 2 Intracellular protons + Oxygen -> Cerebrin 3 (C18 sphingosine and C14:0 fatty acid) + 2 Water in the cytoplasm. Dihydroceramide desaturase (EC 1.14.19.17), encoded by An04g01320.
- Pentadecanoyl-CoA + Carnitine <-> Pentadecanoyl-carnitine + Coenzyme A in the cytoplasm. Carnitine O-acetyltransferase (EC 2.3.1.7), encoded by An08g04990 or An08g04990.
- Tetradecenoyl-CoA + Carnitine <-> Tetradecenoyl-carnitine + Coenzyme A in the cytoplasm. Carnitine O-acetyltransferase (EC 2.3.1.7), encoded by An08g04990 or An08g04990.
- Tetradecanoyl-CoA + Carnitine <-> Tetradecanoyl-carnitine + Coenzyme A in the cytoplasm. Carnitine O-acetyltransferase (EC 2.3.1.7), encoded by An08g04990 or An08g04990.
- Dodecanoyl-CoA + Carnitine <-> Dodecanoyl-carnitine + Coenzyme A in the cytoplasm. Carnitine O-acetyltransferase (EC 2.3.1.7), encoded by An08g04990 or An08g04990.
- Octanoyl-CoA + Carnitine <-> O-octanoylcarnitine + Coenzyme A in the cytoplasm. Carnitine O-acetyltransferase (EC 2.3.1.7), encoded by An08g04990 or An08g04990.
- Butanal + Coenzyme A + NAD+ <-> Butanoyl-CoA + NADH in the cytoplasm. Butanal dehydrogenase (EC 1.2.1.57), no gene assigned.
- 3-oxopentanoyl-[acyl-carrier protein] + NADPH -> 3-hydroxypentanoyl-[acyl-carrier protein] + NADP+ in the cytoplasm. 3-oxoacyl-[acyl-carrier-protein] reductase (EC 1.1.1.100), encoded by An03g02840 or An01g12400 or An03g02850 or An05g02050 or An06g02000 or An11g00760 or An12g02320 or An12g05100 or An13g01130 or An14g01270 or An14g06740 or An18g00290.
- 3-hydroxypentanoyl-[acyl-carrier protein] -> Pent-2-enoyl-[acyl-carrier protein] + Water in the cytoplasm. Fatty-acid synthase (EC 2.3.1.85), encoded by An08g10930 and An09g02010 and An12g01980.
- Pent-2-enoyl-[acyl-carrier protein] + NADPH -> Pentanoyl-[acyl-carrier protein] + NADP+ in the cytoplasm. Enoyl-ACP reductase (EC 1.3.1.9), encoded by An07g03290 or An16g05340 or An04g02300.
- Pentanoyl-[acyl-carrier protein] + Malonyl-[acyl-carrier protein] -> Acyl-carrier protein + 3-oxoheptanoyl-[acyl-carrier protein] + Carbon dioxide in the cytoplasm. 3-oxoacyl-[acyl-carrier-protein] synthase (EC 2.3.1.41), encoded by An02g14220 or An14g01760.
- 3-oxoheptanoyl-[acyl-carrier protein] + NADPH -> 3-hydroxyheptanoyl-[acyl-carrier protein] + NADP+ in the cytoplasm. 3-oxoacyl-[acyl-carrier-protein] reductase (EC 1.1.1.100), encoded by An03g02840 or An01g12400 or An03g02850 or An05g02050 or An06g02000 or An11g00760 or An12g02320 or An12g05100 or An13g01130 or An14g01270 or An14g06740 or An18g00290.
- 3-hydroxyheptanoyl-[acyl-carrier protein] -> Hept-2-enoyl-[acyl-carrier protein] + Water in the cytoplasm. Fatty-acid synthase (EC 2.3.1.85), encoded by An08g10930 and An09g02010 and An12g01980.
- Hept-2-enoyl-[acyl-carrier protein] + NADPH -> Heptanoyl-[acyl-carrier protein] + NADP+ in the cytoplasm. Enoyl-ACP reductase (EC 1.3.1.9), encoded by An07g03290 or An16g05340 or An04g02300.
- Heptanoyl-[acyl-carrier protein] + Malonyl-[acyl-carrier protein] -> Acyl-carrier protein + 3-oxononanoyl-[acyl-carrier protein] + Carbon dioxide in the cytoplasm. 3-oxoacyl-[acyl-carrier-protein] synthase (EC 2.3.1.41), encoded by An02g14220 or An14g01760.
- 3-oxononanoyl-[acyl-carrier protein] + NADPH -> 3-hydroxynonanoyl-[acyl-carrier protein] + NADP+ in the cytoplasm. 3-oxoacyl-[acyl-carrier-protein] reductase (EC 1.1.1.100), encoded by An03g02840 or An01g12400 or An03g02850 or An05g02050 or An06g02000 or An11g00760 or An12g02320 or An12g05100 or An13g01130 or An14g01270 or An14g06740 or An18g00290.
- 3-hydroxynonanoyl-[acyl-carrier protein] -> Non-2-enoyl-[acyl-carrier protein] + Water in the cytoplasm. Fatty-acid synthase (EC 2.3.1.85), encoded by An08g10930 and An09g02010 and An12g01980.
- Non-2-enoyl-[acyl-carrier protein] + NADPH -> Nonanoyl-[acyl-carrier protein] + NADP+ in the cytoplasm. Enoyl-ACP reductase (EC 1.3.1.9), encoded by An07g03290 or An16g05340 or An04g02300.
- Nonanoyl-[acyl-carrier protein] + Malonyl-[acyl-carrier protein] -> Acyl-carrier protein + 3-oxoundecanoyl-[acyl-carrier protein] + Carbon dioxide in the cytoplasm. 3-oxoacyl-[acyl-carrier-protein] synthase (EC 2.3.1.41), encoded by An02g14220 or An14g01760.
- 3-oxoundecanoyl-[acyl-carrier protein] + NADPH -> 3-hydroxyundecanoyl-[acyl-carrier protein] + NADP+ in the cytoplasm. 3-oxoacyl-[acyl-carrier-protein] reductase (EC 1.1.1.100), encoded by An03g02840 or An01g12400 or An03g02850 or An05g02050 or An06g02000 or An11g00760 or An12g02320 or An12g05100 or An13g01130 or An14g01270 or An14g06740 or An18g00290.
- 3-hydroxyundecanoyl-[acyl-carrier protein] -> Undec-2-enoyl-[acyl-carrier protein] + Water in the cytoplasm. Fatty-acid synthase (EC 2.3.1.85), encoded by An08g10930 and An09g02010 and An12g01980.
- Undec-2-enoyl-[acyl-carrier protein] + NADPH -> Undecanoyl-[acyl-carrier protein] + NADP+ in the cytoplasm. Enoyl-ACP reductase (EC 1.3.1.9), encoded by An07g03290 or An16g05340 or An04g02300.
- Undecanoyl-[acyl-carrier protein] + Malonyl-[acyl-carrier protein] -> Acyl-carrier protein + 3-oxotridecanoyl-[acyl-carrier protein] + Carbon dioxide in the cytoplasm. 3-oxoacyl-[acyl-carrier-protein] synthase (EC 2.3.1.41), encoded by An02g14220 or An14g01760.
- 3-oxotridecanoyl-[acyl-carrier protein] + NADPH -> 3-hydroxytridecanoyl-[acyl-carrier protein] + NADP+ in the cytoplasm. 3-oxoacyl-[acyl-carrier-protein] reductase (EC 1.1.1.100), encoded by An03g02840 or An01g12400 or An03g02850 or An05g02050 or An06g02000 or An11g00760 or An12g02320 or An12g05100 or An13g01130 or An14g01270 or An14g06740 or An18g00290.
- 3-hydroxytridecanoyl-[acyl-carrier protein] -> Tridec-2-enoyl-[acyl-carrier protein] + Water in the cytoplasm. Fatty-acid synthase (EC 2.3.1.85), encoded by An08g10930 and An09g02010 and An12g01980.
- Tridec-2-enoyl-[acyl-carrier protein] + NADPH -> Tridecanoyl-[acyl-carrier protein] + NADP+ in the cytoplasm. Enoyl-ACP reductase (EC 1.3.1.9), encoded by An07g03290 or An16g05340 or An04g02300.
- Tridecanoyl-[acyl-carrier protein] + Malonyl-[acyl-carrier protein] -> Acyl-carrier protein + 3-oxopentadecanoyl-[acyl-carrier protein] + Carbon dioxide in the cytoplasm. 3-oxoacyl-[acyl-carrier-protein] synthase (EC 2.3.1.41), encoded by An02g14220 or An14g01760.
- 3-oxopentadecanoyl-[acyl-carrier protein] + NADPH -> 3-hydroxypentadecanoyl-[acyl-carrier protein] + NADP+ in the cytoplasm. 3-oxoacyl-[acyl-carrier-protein] reductase (EC 1.1.1.100), encoded by An03g02840 or An01g12400 or An03g02850 or An05g02050 or An06g02000 or An11g00760 or An12g02320 or An12g05100 or An13g01130 or An14g01270 or An14g06740 or An18g00290.
- 3-hydroxypentadecanoyl-[acyl-carrier protein] -> Pentadec-2-enoyl-[acyl-carrier protein] + Water in the cytoplasm. Fatty-acid synthase (EC 2.3.1.85), encoded by An08g10930 and An09g02010 and An12g01980.
- Pentadec-2-enoyl-[acyl-carrier protein] + NADPH -> Pentadecanoic acid-[acyl-carrier protein] + NADP+ in the cytoplasm. Enoyl-ACP reductase (EC 1.3.1.9), encoded by An07g03290 or An16g05340 or An04g02300.
- Pentadecanoic acid-[acyl-carrier protein] + Malonyl-[acyl-carrier protein] -> Acyl-carrier protein + 3-oxoheptadecanoyl-[acyl-carrier protein] + Carbon dioxide in the cytoplasm. 3-oxoacyl-[acyl-carrier-protein] synthase (EC 2.3.1.41), encoded by An02g14220 or An14g01760.
- 3-oxoheptadecanoyl-[acyl-carrier protein] + NADPH -> 3-hydroxyheptadecanoyl-[acyl-carrier protein] + NADP+ in the cytoplasm. 3-oxoacyl-[acyl-carrier-protein] reductase (EC 1.1.1.100), encoded by An03g02840 or An01g12400 or An03g02850 or An05g02050 or An06g02000 or An11g00760 or An12g02320 or An12g05100 or An13g01130 or An14g01270 or An14g06740 or An18g00290.
- 3-hydroxyheptadecanoyl-[acyl-carrier protein] -> Heptadec-2-enoyl-[acyl-carrier protein] + Water in the cytoplasm. Fatty-acid synthase (EC 2.3.1.85), encoded by An08g10930 and An09g02010 and An12g01980.
- Heptadec-2-enoyl-[acyl-carrier protein] + NADPH -> Heptadecanoic acid-[acyl-carrier protein] + NADP+ in the cytoplasm. Enoyl-ACP reductase (EC 1.3.1.9), encoded by An07g03290 or An16g05340 or An04g02300.
- Heptadecanoic acid-[acyl-carrier protein] + Malonyl-[acyl-carrier protein] -> Acyl-carrier protein + 3-oxononadecanoyl-[acyl-carrier protein] + Carbon dioxide in the cytoplasm. 3-oxoacyl-[acyl-carrier-protein] synthase (EC 2.3.1.41), encoded by An02g14220 or An14g01760.
- 3-oxononadecanoyl-[acyl-carrier protein] + NADPH -> 3-hydroxynonadecanoyl-[acyl-carrier protein] + NADP+ in the cytoplasm. 3-oxoacyl-[acyl-carrier-protein] reductase (EC 1.1.1.100), encoded by An03g02840 or An01g12400 or An03g02850 or An05g02050 or An06g02000 or An11g00760 or An12g02320 or An12g05100 or An13g01130 or An14g01270 or An14g06740 or An18g00290.
- 3-hydroxynonadecanoyl-[acyl-carrier protein] -> Nonadec-2-enoyl-[acyl-carrier protein] + Water in the cytoplasm. Fatty-acid synthase (EC 2.3.1.85), encoded by An08g10930 and An09g02010 and An12g01980.
- Nonadec-2-enoyl-[acyl-carrier protein] + NADPH -> Nonadecanoyl-[acyl-carrier protein] + NADP+ in the cytoplasm. Enoyl-ACP reductase (EC 1.3.1.9), encoded by An07g03290 or An16g05340 or An04g02300.
- Nonadecanoyl-[acyl-carrier protein] + NADH + Oxygen -> Nonadecenoyl-[acyl-carrier protein] + 2 Water + NAD+ in the cytoplasm. C190-CoA 9-desaturase (EC 1.14.19.1), encoded by An07g01960 or An12g09940.
- Nonadecenoyl-[acyl-carrier protein] + NADH + Oxygen -> Nonadecadienoyl-[acyl-carrier protein] + 2 Water + NAD+ in the cytoplasm. C190-CoA 12-desaturase (EC 1.14.19.3), encoded by An07g06770 or An16g06350.
- Nonadecadienoyl-[acyl-carrier protein] + Water -> Acyl-carrier protein + Nonadecadienoate in the cytoplasm. Acyl-ACP-hydrolase (EC 3.1.2.14), no gene assigned.
- ATP + Nonadecadienoate + Coenzyme A -> AMP + Nonadecadienoyl-CoA + Pyrophosphate in the cytoplasm. Acyl-CoA synthetase (EC 6.2.1.3), encoded by An09g06740.
- Nonadecenoyl-[acyl-carrier protein] + Water -> Acyl-carrier protein + Nonadecenoate in the cytoplasm. Acyl-ACP-hydrolase (EC 3.1.2.14), no gene assigned.
- ATP + Nonadecenoate + Coenzyme A -> AMP + Nonadecenoyl-CoA + Pyrophosphate in the cytoplasm. Acyl-CoA synthetase (EC 6.2.1.3), encoded by An09g06740.
- Nonadecanoyl-[acyl-carrier protein] + Water -> Acyl-carrier protein + Nonadecanoate in the cytoplasm. Acyl-ACP-hydrolase (EC 3.1.2.14), no gene assigned.
- ATP + Nonadecanoate + Coenzyme A -> AMP + Nonadecanoyl-CoA + Pyrophosphate in the cytoplasm. Acyl-CoA synthetase (EC 6.2.1.3), encoded by An09g06740.
- Heptadecanoic acid-[acyl-carrier protein] + Malonyl-[acyl-carrier protein] + 2 NADPH -> Acyl-carrier protein + Nonadecanoyl-[acyl-carrier protein] + Carbon dioxide + Water + 2 NADP+ in the cytoplasm. Fatty-acid synthase (EC 2.3.1.85), encoded by An08g10930 and An09g02010 and An12g01980.
- Heptadecanoic acid-[acyl-carrier protein] + NADH + Oxygen -> Heptadecenoyl-[acyl-carrier protein] + 2 Water + NAD+ in the cytoplasm. C170-CoA 9-desaturase, encoded by An07g01960 or An12g09940 or An07g01960 or An12g09940.
- Heptadecenoyl-[acyl-carrier protein] + Water -> Acyl-carrier protein + Heptadecenoate in the cytoplasm. Acyl-ACP-hydrolase (EC 3.1.2.14), no gene assigned.
- ATP + Heptadecenoate + Coenzyme A -> AMP + Heptadecenoyl-CoA + Pyrophosphate in the cytoplasm. Acyl-CoA synthetase (EC 6.2.1.3), encoded by An09g06740.
- Heptadecanoic acid-[acyl-carrier protein] + Water -> Acyl-carrier protein + Heptadecanoate in the cytoplasm. Acyl-ACP-hydrolase (EC 3.1.2.14), no gene assigned.
- ATP + Heptadecanoate + Coenzyme A -> AMP + Heptadecanoyl-CoA + Pyrophosphate in the cytoplasm. Acyl-CoA synthetase (EC 6.2.1.3), encoded by An09g06740.
- 0.022 Dodecanoyl-[acyl-carrier protein] + 0.031 Tetradecanoyl-[acyl-carrier protein] + 0.022 Tetradecenoyl-[acyl-carrier protein] + 0.214 Hexadecanoyl-[acyl-carrier protein] + 0.045 Palmitoyl-[acyl-carrier protein] + 0.016 Hexadecadienoyl-[acyl-carrier protein] + 0.045 Heptadecanoic acid-[acyl-carrier protein] + 0.08 Octadecanoyl-[acyl-carrier protein] + 0.2 Octadecenoyl-[acyl-carrier protein] + 0.183 Octadecadienoyl-[acyl-carrier protein] + 0.081 Octadecatrienoic acid-[acyl-carrier protein] + 0.061 Eicosanoyl-[acyl-carrier protein] + sn-Glycerol 3-phosphate -> Acyl-carrier protein + 1-acyl-sn-glycerol-3-phosphate used for phosphatidylserine in the cytoplasm. Glycerol-3-phosphate acyltransferase (EC 2.3.1.15), encoded by An18g01960.
- NADPH + 1-acyl-sn-glycerone phosphate used for phosphatidylserine <-> NADP+ + 1-acyl-sn-glycerol-3-phosphate used for phosphatidylserine in the cytoplasm. Acyldihydroxyacetonephosphate reductase/ acylglycerone-phosphate reductase (EC 1.1.1.101), encoded by An16g06470.
- 0.022 Dodecanoyl-[acyl-carrier protein] + 0.031 Tetradecanoyl-[acyl-carrier protein] + 0.022 Tetradecenoyl-[acyl-carrier protein] + 0.214 Hexadecanoyl-[acyl-carrier protein] + 0.045 Palmitoyl-[acyl-carrier protein] + 0.016 Hexadecadienoyl-[acyl-carrier protein] + 0.045 Heptadecanoic acid-[acyl-carrier protein] + 0.08 Octadecanoyl-[acyl-carrier protein] + 0.2 Octadecenoyl-[acyl-carrier protein] + 0.183 Octadecadienoyl-[acyl-carrier protein] + 0.081 Octadecatrienoic acid-[acyl-carrier protein] + 0.061 Eicosanoyl-[acyl-carrier protein] + 1-acyl-sn-glycerol-3-phosphate used for phosphatidylserine -> Acyl-carrier protein + Phosphatidate used for phosphatidylserine in the cytoplasm. 1-acylglycerol-3-phosphate acyltransferase (EC 2.3.1.51), encoded by An13g00040.
- CTP + Phosphatidate used for phosphatidylserine -> Pyrophosphate + Cdp-diacylglycerol used for phosphatidylserine in the cytoplasm. Cdp-diacylglycerol synthetase (phosphatidate cytidylyltransferase ) (EC 2.7.7.41), encoded by An07g09570.
- Cdp-diacylglycerol used for phosphatidylserine + L-Serine <-> CMP + Phosphatidylserine in the cytoplasm. Phosphatidylserine synthase (EC 2.7.8.8), encoded by An17g01120 or An01g09480.
- 0.022 Dodecanoyl-[acyl-carrier protein] + 0.031 Tetradecanoyl-[acyl-carrier protein] + 0.022 Tetradecenoyl-[acyl-carrier protein] + 0.214 Hexadecanoyl-[acyl-carrier protein] + 0.045 Palmitoyl-[acyl-carrier protein] + 0.016 Hexadecadienoyl-[acyl-carrier protein] + 0.045 Heptadecanoic acid-[acyl-carrier protein] + 0.08 Octadecanoyl-[acyl-carrier protein] + 0.2 Octadecenoyl-[acyl-carrier protein] + 0.183 Octadecadienoyl-[acyl-carrier protein] + 0.081 Octadecatrienoic acid-[acyl-carrier protein] + 0.061 Eicosanoyl-[acyl-carrier protein] + Glycerone phosphate -> Acyl-carrier protein + 1-acyl-sn-glycerone phosphate used for phosphatidylserine in the cytoplasm. Glycerol-3-phosphate acyltransferase (EC 2.3.1.15), encoded by An18g01960.
- 0.03 Dodecanoyl-[acyl-carrier protein] + 0.015 Tetradecanoyl-[acyl-carrier protein] + 0.011 Tetradecenoyl-[acyl-carrier protein] + 0.001 Pentadecanoic acid-[acyl-carrier protein] + 0.24 Hexadecanoyl-[acyl-carrier protein] + 0.046 Palmitoyl-[acyl-carrier protein] + 0.039 Hexadecadienoyl-[acyl-carrier protein] + 0.041 Heptadecanoic acid-[acyl-carrier protein] + 0.093 Octadecanoyl-[acyl-carrier protein] + 0.135 Octadecenoyl-[acyl-carrier protein] + 0.282 Octadecadienoyl-[acyl-carrier protein] + 0.065 Octadecatrienoic acid-[acyl-carrier protein] + 0.002 Eicosanoyl-[acyl-carrier protein] + sn-Glycerol 3-phosphate -> Acyl-carrier protein + 1-acyl-sn-glycerol-3-phosphate used for phosphatidylethanolamine in the cytoplasm. Glycerol-3-phosphate acyltransferase (EC 2.3.1.15), encoded by An18g01960.
- NADPH + 1-acyl-sn-glycerone phosphate used for phosphatidylethanolamine <-> NADP+ + 1-acyl-sn-glycerol-3-phosphate used for phosphatidylethanolamine in the cytoplasm. Acyldihydroxyacetonephosphate reductase/ acylglycerone-phosphate reductase (EC 1.1.1.101), encoded by An16g06470.
- 0.03 Dodecanoyl-[acyl-carrier protein] + 0.015 Tetradecanoyl-[acyl-carrier protein] + 0.011 Tetradecenoyl-[acyl-carrier protein] + 0.001 Pentadecanoic acid-[acyl-carrier protein] + 0.24 Hexadecanoyl-[acyl-carrier protein] + 0.046 Palmitoyl-[acyl-carrier protein] + 0.039 Hexadecadienoyl-[acyl-carrier protein] + 0.041 Heptadecanoic acid-[acyl-carrier protein] + 0.093 Octadecanoyl-[acyl-carrier protein] + 0.135 Octadecenoyl-[acyl-carrier protein] + 0.282 Octadecadienoyl-[acyl-carrier protein] + 0.065 Octadecatrienoic acid-[acyl-carrier protein] + 0.002 Eicosanoyl-[acyl-carrier protein] + 1-acyl-sn-glycerol-3-phosphate used for phosphatidylethanolamine -> Acyl-carrier protein + Phosphatidate used for phosphatidylethanolamine in the cytoplasm. 1-acylglycerol-3-phosphate acyltransferase (EC 2.3.1.51), encoded by An13g00040.
- CTP + Phosphatidate used for phosphatidylethanolamine -> Cdp-diacylglycerol used for phosphatidylethanolamine + Pyrophosphate in the cytoplasm. Cdp-diacylglycerol synthetase (phosphatidate cytidylyltransferase ) (EC 2.7.7.41), encoded by An07g09570.
- Cdp-diacylglycerol used for phosphatidylethanolamine + L-Serine <-> CMP + Phosphatidylserine used for phosphatidylethanolamine in the cytoplasm. Phosphatidylserine synthase (EC 2.7.8.8), encoded by An17g01120.
- Phosphatidylserine used for phosphatidylethanolamine -> Carbon dioxide + Phosphatidylethanolamine in the cytoplasm. Phosphatidylserine decarboxylase (EC 4.1.1.65), encoded by An04g10280 or An03g02830 or An01g14110 or An09g04710 or An12g00910 or An14g01880.
- Phosphatidylethanolamine -> 0.03 Dodecanoate + 0.015 Myristic acid + 0.011 Tetradecenoate + 0.001 Pentadecanoate + 0.24 Palmitate + 0.046 Hexadecenoate; Palmitoleic acid + 0.039 Hexadecadienoate + 0.041 Heptadecanoate + 0.093 Stearate + 0.135 Octadecenoate; Oleic acid + 0.282 Octadecadienoate; Linoleic acid + 0.065 Octadecatrienoate; α-linolenic acid + 0.002 Eicosanoate + Lysophosphatidylethanolamine in the cytoplasm. Phospholipase a2/lecithinase A/phosphatidase/phosphatidolipase/phospholipase a (EC 3.1.1.4), encoded by An08g12250 or An12g06690 or An02g04040 or An04g03360 or An08g08490.
- ATP + Dodecanoate + Coenzyme A -> AMP + Dodecanoyl-CoA + Pyrophosphate in the cytoplasm. Acyl-CoA synthetase (EC 6.2.1.3), encoded by An18g03800 or An09g06740.
- ATP + Myristic acid + Coenzyme A -> AMP + Tetradecanoyl-CoA + Pyrophosphate in the cytoplasm. Acyl-CoA synthetase (EC 6.2.1.3), encoded by An18g03800 or An09g06740.
- ATP + Tetradecenoate + Coenzyme A -> AMP + Tetradecenoyl-CoA + Pyrophosphate in the cytoplasm. Acyl-CoA synthetase (EC 6.2.1.3), encoded by An18g03800 or An09g06740.
- ATP + Pentadecanoate + Coenzyme A -> AMP + Pentadecanoyl-CoA + Pyrophosphate in the cytoplasm. Acyl-CoA synthetase (EC 6.2.1.3), encoded by An18g03800 or An09g06740.
- ATP + Palmitate + Coenzyme A -> AMP + Hexadecanoyl-CoA + Pyrophosphate in the cytoplasm. Acyl-CoA synthetase (EC 6.2.1.3), encoded by An09g06740.
- ATP + Hexadecenoate; Palmitoleic acid + Coenzyme A -> AMP + Hexadecenoyl-CoA + Pyrophosphate in the cytoplasm. Acyl-CoA synthetase (EC 6.2.1.3), encoded by An09g06740.
- ATP + Hexadecadienoate + Coenzyme A -> AMP + Hexadecadienoyl-CoA + Pyrophosphate in the cytoplasm. Acyl-CoA synthetase (EC 6.2.1.3), encoded by An09g06740.
- ATP + Octadecenoate; Oleic acid + Coenzyme A + Intracellular protons -> AMP + Octadecenoyl-CoA + Pyrophosphate in the cytoplasm. Acyl-CoA synthetase (EC 6.2.1.3), encoded by An09g06740.
- ATP + Octadecadienoate; Linoleic acid + Coenzyme A + Intracellular protons -> AMP + Octadecadienoyl-CoA + Pyrophosphate in the cytoplasm. Acyl-CoA synthetase (EC 6.2.1.3), encoded by An09g06740.
- Octadecadienoate; Linoleic acid + Intracellular protons + Oxygen -> 9-hydroxy-10-oxo-12-octadecenoic acid in the cytoplasm. 9R-dioxygenase-allene oxide synthase, encoded by An12g01320.
- ATP + Octadecatrienoate; α-linolenic acid + Coenzyme A + Intracellular protons -> AMP + Octadecatrienoyl-CoA + Pyrophosphate in the cytoplasm. Acyl-CoA synthetase (EC 6.2.1.3), encoded by An09g06740.
- ATP + Eicosanoate + Coenzyme A -> AMP + Eicosanoyl-CoA + Pyrophosphate in the cytoplasm. Acyl-CoA synthetase (EC 6.2.1.3), encoded by An09g06740.
- 0.03 Dodecanoyl-[acyl-carrier protein] + 0.015 Tetradecanoyl-[acyl-carrier protein] + 0.011 Tetradecenoyl-[acyl-carrier protein] + 0.001 Pentadecanoic acid-[acyl-carrier protein] + 0.24 Hexadecanoyl-[acyl-carrier protein] + 0.046 Palmitoyl-[acyl-carrier protein] + 0.039 Hexadecadienoyl-[acyl-carrier protein] + 0.041 Heptadecanoic acid-[acyl-carrier protein] + 0.093 Octadecanoyl-[acyl-carrier protein] + 0.135 Octadecenoyl-[acyl-carrier protein] + 0.282 Octadecadienoyl-[acyl-carrier protein] + 0.065 Octadecatrienoic acid-[acyl-carrier protein] + 0.002 Eicosanoyl-[acyl-carrier protein] + Glycerone phosphate -> Acyl-carrier protein + 1-acyl-sn-glycerone phosphate used for phosphatidylethanolamine in the cytoplasm. Glycerol-3-phosphate acyltransferase (EC 2.3.1.15), encoded by An18g01960.
- 0.01 Dodecanoyl-[acyl-carrier protein] + 0.044 Tetradecanoyl-[acyl-carrier protein] + 0.077 Tetradecenoyl-[acyl-carrier protein] + 0.224 Hexadecanoyl-[acyl-carrier protein] + 0.039 Palmitoyl-[acyl-carrier protein] + 0.018 Hexadecadienoyl-[acyl-carrier protein] + 0.048 Heptadecanoic acid-[acyl-carrier protein] + 0.068 Octadecanoyl-[acyl-carrier protein] + 0.131 Octadecenoyl-[acyl-carrier protein] + 0.308 Octadecadienoyl-[acyl-carrier protein] + 0.021 Octadecatrienoic acid-[acyl-carrier protein] + 0.012 Eicosanoyl-[acyl-carrier protein] + sn-Glycerol 3-phosphate -> Acyl-carrier protein + 1-acyl-sn-glycerol-3-phosphate used for phosphatidylcholine in the cytoplasm. Glycerol-3-phosphate acyltransferase (EC 2.3.1.15), encoded by An18g01960.
- NADPH + 1-acyl-sn-glycerone phosphate used for phosphatidylcholine <-> NADP+ + 1-acyl-sn-glycerol-3-phosphate used for phosphatidylcholine in the cytoplasm. Acyldihydroxyacetonephosphate reductase/ acylglycerone-phosphate reductase (EC 1.1.1.101), encoded by An16g06470.
- 0.01 Dodecanoyl-[acyl-carrier protein] + 0.044 Tetradecanoyl-[acyl-carrier protein] + 0.077 Tetradecenoyl-[acyl-carrier protein] + 0.224 Hexadecanoyl-[acyl-carrier protein] + 0.039 Palmitoyl-[acyl-carrier protein] + 0.018 Hexadecadienoyl-[acyl-carrier protein] + 0.048 Heptadecanoic acid-[acyl-carrier protein] + 0.068 Octadecanoyl-[acyl-carrier protein] + 0.131 Octadecenoyl-[acyl-carrier protein] + 0.308 Octadecadienoyl-[acyl-carrier protein] + 0.021 Octadecatrienoic acid-[acyl-carrier protein] + 0.012 Eicosanoyl-[acyl-carrier protein] + 1-acyl-sn-glycerol-3-phosphate used for phosphatidylcholine -> Acyl-carrier protein + Phosphatidate used for phosphatidylcholine in the cytoplasm. 1-acylglycerol-3-phosphate acyltransferase (EC 2.3.1.51), encoded by An13g00040.
- CTP + Phosphatidate used for phosphatidylcholine -> Cdp-diacylglycerol used for phosphatidylcholine + Pyrophosphate in the cytoplasm. Cdp-diacylglycerol synthetase (phosphatidate cytidylyltransferase ) (EC 2.7.7.41), encoded by An07g09570.
- Cdp-diacylglycerol used for phosphatidylcholine + L-Serine <-> CMP + Phosphatidylserine used for phosphatidylcholine in the cytoplasm. Phosphatidylserine synthase (EC 2.7.8.8), encoded by An17g01120.
- Phosphatidylserine used for phosphatidylcholine -> Carbon dioxide + Phosphatidylethanolamine used for phosphatidylcholine in the cytoplasm. Phosphatidylserine decarboxylase (EC 4.1.1.65), encoded by An04g10280 or An03g02830 or An01g14110 or An09g04710 or An12g00910 or An14g01880.
- Phosphatidylethanolamine used for phosphatidylcholine + S-Adenosyl-L-methionine -> Phosphatidyl-N-methylethanolamine + S-Adenosyl-L-homocysteine in the cytoplasm. Phosphatidylethanolamine N-methyltransferase (EC 2.1.1.17), encoded by An15g06310.
- Phosphatidyl-N-methylethanolamine + S-Adenosyl-L-methionine -> Phosphatidyl-N-dimethylethanolamine + S-Adenosyl-L-homocysteine in the cytoplasm. Methylene-fatty-acyl-phospholipid synthase (EC 2.1.1.71), encoded by An08g00560.
- Phosphatidyl-N-dimethylethanolamine + S-Adenosyl-L-methionine -> Phosphatidylcholine + S-Adenosyl-L-homocysteine in the cytoplasm. Methylene-fatty-acyl-phospholipid synthase (EC 2.1.1.71), encoded by An08g00560.
- Phosphatidylcholine -> 0.01 Dodecanoate + 0.044 Myristic acid + 0.077 Tetradecenoate + 0.224 Palmitate + 0.039 Hexadecenoate; Palmitoleic acid + 0.018 Hexadecadienoate + 0.048 Heptadecanoate + 0.068 Stearate + 0.131 Octadecenoate; Oleic acid + 0.308 Octadecadienoate; Linoleic acid + 0.021 Octadecatrienoate; α-linolenic acid + 0.012 Eicosanoate + Lysophosphatidylcholine in the cytoplasm. Phospholipase A2/lecithinase a/phosphatidase/phosphatidolipase/phospholipase A (EC 3.1.1.4), encoded by An08g12250 or An12g06690 or An02g04040 or An04g03360 or An08g08490.
- 0.01 Dodecanoyl-[acyl-carrier protein] + 0.044 Tetradecanoyl-[acyl-carrier protein] + 0.077 Tetradecenoyl-[acyl-carrier protein] + 0.224 Hexadecanoyl-[acyl-carrier protein] + 0.039 Palmitoyl-[acyl-carrier protein] + 0.018 Hexadecadienoyl-[acyl-carrier protein] + 0.048 Heptadecanoic acid-[acyl-carrier protein] + 0.068 Octadecanoyl-[acyl-carrier protein] + 0.131 Octadecenoyl-[acyl-carrier protein] + 0.308 Octadecadienoyl-[acyl-carrier protein] + 0.021 Octadecatrienoic acid-[acyl-carrier protein] + 0.012 Eicosanoyl-[acyl-carrier protein] + Glycerone phosphate -> Acyl-carrier protein + 1-acyl-sn-glycerone phosphate used for phosphatidylcholine in the cytoplasm. Glycerol-3-phosphate acyltransferase (EC 2.3.1.15), encoded by An18g01960.
- 0.024 Dodecanoyl-[acyl-carrier protein] + 0.032 Tetradecanoyl-[acyl-carrier protein] + 0.017 Tetradecenoyl-[acyl-carrier protein] + 0.232 Hexadecanoyl-[acyl-carrier protein] + 0.027 Palmitoyl-[acyl-carrier protein] + 0.009 Hexadecadienoyl-[acyl-carrier protein] + 0.017 Heptadecanoic acid-[acyl-carrier protein] + 0.081 Octadecanoyl-[acyl-carrier protein] + 0.124 Octadecenoyl-[acyl-carrier protein] + 0.326 Octadecadienoyl-[acyl-carrier protein] + 0.111 Octadecatrienoic acid-[acyl-carrier protein] + sn-Glycerol 3-phosphate -> Acyl-carrier protein + 1-acyl-sn-glycerol-3-phosphate used for cardiolipin in the cytoplasm. Glycerol-3-phosphate acyltransferase (EC 2.3.1.15), encoded by An18g01960.
- 0.024 Dodecanoyl-[acyl-carrier protein] + 0.032 Tetradecanoyl-[acyl-carrier protein] + 0.017 Tetradecenoyl-[acyl-carrier protein] + 0.232 Hexadecanoyl-[acyl-carrier protein] + 0.027 Palmitoyl-[acyl-carrier protein] + 0.009 Hexadecadienoyl-[acyl-carrier protein] + 0.017 Heptadecanoic acid-[acyl-carrier protein] + 0.081 Octadecanoyl-[acyl-carrier protein] + 0.124 Octadecenoyl-[acyl-carrier protein] + 0.326 Octadecadienoyl-[acyl-carrier protein] + 0.111 Octadecatrienoic acid-[acyl-carrier protein] + 1-acyl-sn-glycerol-3-phosphate used for cardiolipin -> Acyl-carrier protein + Phosphatidate used for cardiolipin in the cytoplasm. 1-acylglycerol-3-phosphate acyltransferase (EC 2.3.1.51), encoded by An13g00040.
- 0.024 Dodecanoyl-[acyl-carrier protein] + 0.013 Tetradecanoyl-[acyl-carrier protein] + 0.012 Tetradecenoyl-[acyl-carrier protein] + 0.002 Pentadecanoic acid-[acyl-carrier protein] + 0.154 Hexadecanoyl-[acyl-carrier protein] + 0.02 Palmitoyl-[acyl-carrier protein] + 0.008 Hexadecadienoyl-[acyl-carrier protein] + 0.002 Heptadecanoic acid-[acyl-carrier protein] + 0.026 Octadecanoyl-[acyl-carrier protein] + 0.374 Octadecenoyl-[acyl-carrier protein] + 0.327 Octadecadienoyl-[acyl-carrier protein] + 0.032 Octadecatrienoic acid-[acyl-carrier protein] + 0.006 Eicosanoyl-[acyl-carrier protein] + sn-Glycerol 3-phosphate -> Acyl-carrier protein + Monoacylglycerol-3-Phosphate in the cytoplasm. Glycerol-3-phosphate O-acyltransferase (EC 2.3.1.15), encoded by An18g01960.
- Water + Monoacylglycerol-3-Phosphate -> 2 Intracellular protons + Monoacylglycerol + Orthophosphate in the cytoplasm. Phosphatidate phosphatase (EC 3.1.3.4), encoded by An01g12610.
- Tetradec-2-enoyl-[acyl-carrier protein] + 2 Intracellular protons + NADPH -> Tetradecanoyl-[acyl-carrier protein] + NADP+ in the cytoplasm. Enoyl-ACP reductase (EC 1.3.1.9), encoded by An07g03290 or An16g05340 or An04g02300.
- Tetradecanoyl-[acyl-carrier protein] + Malonyl-[acyl-carrier protein] -> Acyl-carrier protein + 3-oxohexadecanoyl-[acyl-carrier protein] + Carbon dioxide in the cytoplasm. 3-oxoacyl-[acyl-carrier-protein] synthase (EC 2.3.1.41), encoded by An02g14220 or An14g01760.
- 3-oxohexadecanoyl-[acyl-carrier protein] + NADPH -> 3-hydroxyhexadecanoyl-[acyl-carrier protein] + NADP+ in the cytoplasm. 3-oxoacyl-[acyl-carrier-protein] reductase (EC 1.1.1.100), encoded by An03g02840 or An01g12400 or An01g14000 or An03g02850 or An05g02050 or An06g02000 or An06g02610 or An11g00760 or An12g02320 or An12g05100 or An13g01130 or An14g01270 or An14g06740 or An16g07090 or An18g00290.
- 3-hydroxyhexadecanoyl-[acyl-carrier protein] -> Hexadec-2-enoyl-[acyl-carrier protein] + Water in the cytoplasm. Long chain beta-hydroxypalmitoyl thioester dehydratase (EC 4.2.1.61), encoded by An12g01990.
- Hexadec-2-enoyl-[acyl-carrier protein] + NADPH -> Hexadecanoyl-[acyl-carrier protein] + NADP+ in the cytoplasm. Enoyl-ACP reductase (EC 1.3.1.9), encoded by An07g03290 or An16g05340 or An04g02300.
- Hexadecanoyl-[acyl-carrier protein] + Malonyl-[acyl-carrier protein] -> Acyl-carrier protein + 3-oxooctadecanoyl-[acyl-carrier protein] + Carbon dioxide in the cytoplasm. 3-oxoacyl-[acyl-carrier-protein] synthase (EC 2.3.1.41), encoded by An02g14220 or An14g01760.
- 3-oxooctadecanoyl-[acyl-carrier protein] + NADPH -> 3-hydroxyoctadecanoyl-[acyl-carrier protein] + NADP+ in the cytoplasm. 3-oxoacyl-[acyl-carrier-protein] reductase (EC 1.1.1.100), encoded by An03g02840 or An01g12400 or An01g14000 or An03g02850 or An05g02050 or An06g02000 or An06g02610 or An11g00760 or An12g02320 or An12g05100 or An13g01130 or An14g01270 or An14g06740 or An16g07090 or An18g00290.
- 3-hydroxyoctadecanoyl-[acyl-carrier protein] -> Octadec-2-enoyl-[acyl-carrier protein] + Water in the cytoplasm. Long chain beta-hydroxypalmitoyl thioester dehydratase (EC 4.2.1.61), encoded by An12g01990.
- Octadec-2-enoyl-[acyl-carrier protein] + NADPH -> Octadecanoyl-[acyl-carrier protein] + NADP+ in the cytoplasm. Enoyl-ACP reductase (EC 1.3.1.9), encoded by An07g03290 or An16g05340 or An04g02300.
- Octadecanoyl-[acyl-carrier protein] + Malonyl-[acyl-carrier protein] -> Acyl-carrier protein + 3-oxoeicosanoyl-[acyl-carrier protein] + Carbon dioxide in the cytoplasm. 3-oxoacyl-[acyl-carrier-protein] synthase (EC 2.3.1.41), encoded by An02g14220 or An14g01760.
- 3-oxoeicosanoyl-[acyl-carrier protein] + NADPH -> 3-hydroxyeicosanoyl-[acyl-carrier protein] + NADP+ in the cytoplasm. 3-oxoacyl-[acyl-carrier-protein] reductase (EC 1.1.1.100), encoded by An03g02840 or An01g12400 or An01g14000 or An03g02850 or An05g02050 or An06g02000 or An06g02610 or An11g00760 or An12g02320 or An12g05100 or An13g01130 or An14g01270 or An14g06740 or An16g07090 or An18g00290.
- 3-hydroxyeicosanoyl-[acyl-carrier protein] -> Eicos-2-enoyl-[acyl-carrier protein] + Water in the cytoplasm. Long chain beta-hydroxypalmitoyl thioester dehydratase (EC 4.2.1.61), encoded by An12g01990.
- Eicos-2-enoyl-[acyl-carrier protein] + NADPH -> Eicosanoyl-[acyl-carrier protein] + NADP+ in the cytoplasm. Enoyl-ACP reductase (EC 1.3.1.9), encoded by An07g03290 or An16g05340 or An04g02300.